pyruvate fermentation to isobutanol (engineered) in Enterococcus faecalis
Subsystem of KB1 (AGStecher/OMM12-Resource), a genome-scale metabolic model of Enterococcus faecalis. It holds 24 reactions and 7 genes.

1. Ethanol:NAD+ oxidoreductase (rxn00543_c0), EC 1.1.1.1
   NAD + Ethanol <=> H+ + NADH + Acetaldehyde  (cytosol)
   Genes: QQR11613_1

2. Glycerol:NAD+ oxidoreductase (rxn00763_c0), EC 1.1.1.1
   NAD + Glycerol <=> H+ + NADH + D-Glyceraldehyde  (cytosol)
   Genes: QQR11613_1 or QQR13436_1 or QQR13508_1

3. Retinol:NAD+ oxidoreductase (rxn01530_c0), EC 1.1.1.1
   NAD + Retinol <=> H+ + NADH + Retinal  (cytosol)
   Genes: QQR11613_1

4. Propane-1,3-diol:NAD+ 1-oxidoreductase (rxn01710_c0), EC 1.1.1.1
   H+ + NADH + Propanal <=> NAD + Optal  (cytosol)
   Genes: QQR11613_1

5. Phenylethylalcohol:NAD+ oxidoreductase (rxn01902_c0), EC 1.1.1.1
   NAD + 2-phenylethanol <=> H+ + NADH + alpha-Tolualdehyde  (cytosol)
   Genes: QQR11613_1

6. 4-Hydroxyphenylethanol:NAD+ oxidoreductase (rxn02996_c0), EC 1.1.1.1
   NAD + Tyrosol <=> H+ + NADH + 4-Hydroxyphenylacetaldehyde  (cytosol)
   Genes: QQR11613_1

7. rxn03282 (rxn03282_c0), EC 1.1.1.1
   NAD + 5beta-Cholestane-3alpha,7alpha,26-triol <=> H+ + NADH + 3alpha,7alpha-Dihydroxy-5beta-cholestan-26-al  (cytosol)
   Genes: QQR11613_1

8. 3,4-Dihydroxyphenylethyleneglycol:NAD+ oxidoreductase (rxn03333_c0), EC 1.1.1.1
   NAD + 3,4-Dihydroxyphenylethyleneglycol <=> H+ + NADH + 3,4-Dihydroxymandelaldehyde  (cytosol)
   Genes: QQR11613_1

9. 3-Methylbutanol:NAD(P) oxidoreductase (rxn03955_c0), EC 1.1.1.1
   NAD + Isoamyl alcohol <=> H+ + NADH + 3-Methylbutanal  (cytosol)
   Genes: QQR11613_1

10. 1-hydroxymethylnaphthalene:NAD+ oxidoreductase (rxn04726_c0), EC 1.1.1.1
   NAD + 1-Naphthalenemethanol <=> H+ + NADH + 1-Naphthaldehyde  (cytosol)
   Genes: QQR11613_1

11. (2-naphthyl)methanol:NAD+ oxidoreductase (rxn04736_c0), EC 1.1.1.1
   NAD + (2-Naphthyl)methanol <=> H+ + NADH + 2-Naphthaldehyde  (cytosol)
   Genes: QQR11613_1

12. Trichloroethanol:NAD+ oxidoreductase (rxn04908_c0), EC 1.1.1.1
   H+ + NADH + Chloral hydrate => H2O + NAD + Trichloroethanol  (cytosol)
   Genes: QQR11613_1

13. alcophosphamide:NAD+ oxidoreductase (rxn11809_c0), EC 1.1.1.1
   H+ + NADH + Aldophosphamide <=> NAD + Alcophosphamide  (cytosol)
   Genes: QQR11613_1

14. 2-phenyl-1,3-propanediol monocarbamate:NAD+ oxidoreductase (rxn11834_c0), EC 1.1.1.1
   NAD + 2-Phenyl-1,3-propanediol monocarbamate <=> H+ + NADH + 3-Carbamoyl-2-phenylpropionaldehyde  (cytosol)
   Genes: QQR11613_1

15. 4-hydroxy-5-phenyltetrahydro-1,3-oxazin-2-one:NAD+ oxidoreductase (rxn11838_c0), EC 1.1.1.1
   NAD + 4-Hydroxy-5-phenyltetrahydro-1,3-oxazin-2-one <=> H+ + NADH + 5-Phenyl-1,3-oxazinane-2,4-dione  (cytosol)
   Genes: QQR11613_1

16. trans-3-Chloro-2-propene-1-ol:NAD+ oxidoreductase (rxn14054_c0), EC 1.1.1.1
   NAD + trans-3-Chloro-2-propene-1-ol <=> H+ + NADH + 3-Chloroallyl aldehyde  (cytosol)
   Genes: QQR11613_1

17. cis-3-Chloro-2-propene-1-ol:NAD+ oxidoreductase (rxn14089_c0), EC 1.1.1.1
   NAD + cis-3-Chloro-2-propene-1-ol <=> H+ + NADH + cis-3-Chloroallyl aldehyde  (cytosol)
   Genes: QQR11613_1

18. pyruvate:pyruvate acetaldehydetransferase (decarboxylating) (rxn00003_c0), EC 2.2.1.6, 4.1.3.18
   H+ + 2 Pyruvate => CO2 + ALCTT  (cytosol)
   Genes: QQR11942_1

19. 2-Acetolactate pyruvate-lyase (carboxylating) (rxn02185_c0), EC 2.2.1.6, 4.1.3.18
   ALCTT + TPP <=> Pyruvate + 2-Hydroxyethyl-ThPP  (cytosol)
   Genes: QQR11942_1

20. pyruvate:thiamin diphosphate acetaldehydetransferase (decarboxylating) (rxn00011_c0), EC 2.2.1.6, 4.1.3.18
   H+ + Pyruvate + TPP => CO2 + 2-Hydroxyethyl-ThPP  (cytosol)
   Genes: QQR11942_1 and QQR12054_1 and (QQR12055_1 or QQR12272_1)

21. (S)-2-Aceto-2-hydroxybutanoate pyruvate-lyase (carboxylating) (rxn03194_c0), EC 2.2.1.6, 4.1.3.18
   2-Hydroxyethyl-ThPP + 2-Oxobutyrate <=> TPP + 2-Aceto-2-hydroxybutanoate  (cytosol)
   Genes: QQR11942_1

22. (S)-2-Acetolactate pyruvate-lyase (carboxylating) (rxn15491_c0), EC 2.2.1.6, 4.1.3.18
   TPP + (2S)-2-hydroxy-2-methyl-3-oxobutanoate <=> Pyruvate + 2-Hydroxyethyl-ThPP  (cytosol)
   Genes: QQR11942_1

23. pyruvate:2-oxobutanoate acetaldehydetransferase (decarboxylating) (rxn08043_c0), EC 2.2.1.6, 4.1.3.18
   H+ + Pyruvate + 2-Oxobutyrate => CO2 + 2-Aceto-2-hydroxybutanoate  (cytosol)
   Genes: QQR11942_1

24. pyruvate:pyruvate acetaldehydetransferase (decarboxylating) (rxn15021_c0), EC 2.2.1.6, 4.1.3.18
   H+ + 2 Pyruvate => CO2 + (2S)-2-hydroxy-2-methyl-3-oxobutanoate  (cytosol)
   Genes: QQR11942_1

Genes: QQR11942_1, QQR12054_1, QQR12055_1, QQR12272_1, QQR11613_1, QQR13436_1, QQR13508_1